GEM_ADVE_OB3b_pMMO_RA (junwony/OB3b_GEM): Carbon fixation in photosynthetic organisms
Organism: an organism or community that the file does not name
3 reactions and 3 genes.
The model file names no subsystems; reactions are grouped by the subsystem or pathway that their identifiers have in BiGG, VMH, KEGG or MetaCyc, so a group may be only a fragment of its pathway.

- ATP + D-Ribulose5-phosphate <=> ADP + H+ + D-Ribulose 1,5-bisphosphate in the cytosol. ATP:D-ribulose-5-phosphate 1-phosphotransferase (EC 2.7.1.19), encoded by ADVE02_v2_11245.
- Sedoheptulose 1,7-bisphosphate <=> Glycerone-phosphate + D-Erythrose4-phosphate in the cytosol. Sedoheptulose 1,7-bisphosphate D-glyceraldehyde-3-phosphate-lyase (EC 4.1.2.13, 4.1.2.-), encoded by ADVE02_v2_11247.
- D-fructose-6-phosphate + Glyceraldehyde3-phosphate <=> D-Xylulose5-phosphate + D-Erythrose4-phosphate in the cytosol. D-Fructose 6-phosphate:D-glyceraldehyde-3-phosphate glycolaldehyde transferase (EC 2.2.1.1), encoded by ADVE02_v2_11246.

Genes: ADVE02_v2_11245, ADVE02_v2_11247, ADVE02_v2_11246